One subsystem of cmtKEGGModel (sysbiomics/Cordyceps_militaris-GEM), a genome-scale metabolic model of an organism or community that the file does not name: 31 reactions and 59 genes.

reaction | equation | compartment | EC | gene rule | PMID
Agmatine amidinohydrolase | H2O + Agmatine <=> Urea + Putrescine | system | 3.5.3.11 | (CCM_00978) or (CCM_06009) | -
L-ornithine carboxy-lyase (putrescine-forming) | L-Ornithine <=> CO2 + Putrescine | system | 4.1.1.17 | CCM_07906 | -
spermidine:oxygen oxidoreductase (3-aminopropanal-forming) | H2O + Oxygen + Spermidine <=> Hydrogen peroxide + Putrescine + 3-Aminopropanal | system | 1.5.3.17 | (CCM_02339) or (CCM_03659) | -
L-Proline:NAD+ 5-oxidoreductase | NAD+ + L-Proline <=> NADH + H+ + (S)-1-Pyrroline-5-carboxylate | system | 1.5.1.2 | CCM_01522 | -
L-Proline:NADP+ 5-oxidoreductase | NADP+ + L-Proline <=> NADPH + H+ + (S)-1-Pyrroline-5-carboxylate | system | 1.5.1.2 | CCM_01522 | -
L-proline:(acceptor) oxidoreductase | FAD + L-Proline <=> FADH2 + (S)-1-Pyrroline-5-carboxylate | system | 1.5.-.- | (CCM_02842) or (CCM_05526) | -
L-Proline,2-oxoglutarate:oxygen oxidoreductase (4-hydroxylating) | Oxygen + 2-Oxoglutarate + L-Proline <=> CO2 + Succinate + Hydroxyproline | system | 1.14.11.2 | CCM_06081 | -
trans-4-Hydroxy-L-proline:NAD+ 5-oxidoreductase | NAD+ + Hydroxyproline <=> NADH + H+ + L-1-Pyrroline-3-hydroxy-5-carboxylate | system | 1.5.1.2 | CCM_01522 | -
trans-4-Hydroxy-L-proline:NADP+ 5-oxidoreductase | NADP+ + Hydroxyproline <=> NADPH + H+ + L-1-Pyrroline-3-hydroxy-5-carboxylate | system | 1.5.1.2 | CCM_01522 | -
L-1-pyrroline-3-hydroxy-5-carboxylate:NAD+ oxidoreductase | 2 H2O + NAD+ + L-1-Pyrroline-3-hydroxy-5-carboxylate <=> NADH + H+ + L-erythro-4-Hydroxyglutamate | system | 1.2.1.88 | CCM_06901 | -
L-1-pyrroline-3-hydroxy-5-carboxylate:NADP+ oxidoreductase | 2 H2O + NADP+ + L-1-Pyrroline-3-hydroxy-5-carboxylate <=> NADPH + H+ + L-erythro-4-Hydroxyglutamate | system | 1.2.1.88 | CCM_06901 | -
L-erythro-4-hydroxyglutamate:2-oxoglutarate aminotransferase | 2-Oxoglutarate + L-erythro-4-Hydroxyglutamate <=> L-Glutamate + (4R)-4-Hydroxy-2-oxoglutarate | system | 2.6.1.1, 2.6.1.23 | (CCM_05388) or (CCM_07489) | -
ATP:L-glutamate 5-phosphotransferase | ATP + L-Glutamate <=> ADP + L-Glutamyl 5-phosphate | system | 2.7.2.11 | CCM_02626 | -
L-glutamate-5-semialdehyde:NADP+ 5-oxidoreductase (phosphorylating) | NADP+ + Orthophosphate + L-Glutamate 5-semialdehyde <=> NADPH + H+ + L-Glutamyl 5-phosphate | system | 1.2.1.41 | CCM_01989 | -
L-glutamate gamma-semialdehyde:NAD+ oxidoreductase | H2O + NAD+ + L-Glutamate 5-semialdehyde <=> NADH + L-Glutamate + H+ | system | 1.2.1.88 | CCM_06901 | -
L-Ornithine:2-oxo-acid aminotransferase | 2-Oxoglutarate + L-Ornithine <=> L-Glutamate + L-Glutamate 5-semialdehyde | system | 2.6.1.13 | CCM_07280 | -
Agmatine iminohydrolase | H2O + Agmatine <=> Ammonia + N-Carbamoylputrescine | system | 3.5.3.12 | (CCM_03168) or (CCM_06105) or (CCM_06766) or (CCM_08590) or (CCM_08592) or (CCM_09487) | -
4-Guanidinobutanamide amidohydrolase | H2O + 4-Guanidinobutanamide => Ammonia + 4-Guanidinobutanoate | system | 3.5.1.4 | (CCM_00075) or (CCM_00480) or (CCM_00798) or (CCM_01319) or (CCM_01432) or (CCM_01700) or (CCM_01860) or (CCM_01973) or (CCM_02581) or (CCM_02618) or (CCM_03629) or (CCM_06767) or (CCM_07350) or (CCM_08165) or (CCM_08353) or (CCM_08588) or (CCM_08921) or (CCM_09359) or (CCM_09375) or (CCM_09530) | -
L-Arginine:4-aminobutanoate amidinotransferase | L-Arginine + 4-Aminobutanoate <=> L-Ornithine + 4-Guanidinobutanoate | system | 2.1.4.1 | CCM_04987 | -
N-Acetylputrescine:oxygen oxidoreductase(deaminating)(flavin-containing) | H2O + Oxygen + N-Acetylputrescine <=> Ammonia + Hydrogen peroxide + N4-Acetylaminobutanal | system | 1.4.3.4 | (CCM_00142) or (CCM_01805) | -
N4-Acetylaminobutanal:NAD+ oxidoreductase | H2O + NAD+ + N4-Acetylaminobutanal <=> NADH + H+ + 4-Acetamidobutanoate | system | 1.2.1.3 | (CCM_03300) or (CCM_05126) or (CCM_05384) or (CCM_05450) or (CCM_07151) or (CCM_07713) or (CCM_08195) or (CCM_08475) | -
L-erythro-4-Hydroxyglutamate:NAD+ oxidoreductase | H2O + NAD+ + L-4-Hydroxyglutamate semialdehyde => NADH + H+ + L-erythro-4-Hydroxyglutamate | system | 1.2.1.88 | CCM_06901 | -
spermidine:oxygen oxidoreductase (spermidine-forming) | H2O + Oxygen + Spermine => Hydrogen peroxide + Spermidine + 3-Aminopropanal | system | 1.5.3.16, 1.5.3.17 | (CCM_02339) or (CCM_03659) or (CCM_08989) | -
spermidine:(acceptor) oxidoreductase | H2O + Oxygen + Spermidine <=> Hydrogen peroxide + 4-Aminobutyraldehyde + 1,3-Diaminopropane | system | 1.5.3.14, 1.5.99.6 | CCM_08989 | -
4-Aminobutyraldehyde:NAD+ oxidoreductase | H2O + NADP+ + 4-Aminobutyraldehyde <=> NADPH + H+ + 4-Aminobutanoate | system | 1.2.1.3 | (CCM_03300) or (CCM_05126) or (CCM_05384) or (CCM_05450) or (CCM_07151) or (CCM_07713) or (CCM_08195) or (CCM_08475) | -
4-aminobutanal:NAD+ 1-oxidoreductase; | H2O + NAD+ + 4-Aminobutyraldehyde <=> NADH + H+ + 4-Aminobutanoate | system | 1.2.1.-, 1.2.1.19, 1.2.1.3 | (CCM_03300) or (CCM_05126) or (CCM_05384) or (CCM_05450) or (CCM_07151) or (CCM_07713) or (CCM_08195) or (CCM_08475) | -
alpha-Aminobutyryl histidine hydrolase | L-Histidine + 4-Aminobutanoate => H2O + Homocarnosine | system | 3.4.13.18, 3.4.13.20 | CCM_02882 | -
L-arginine,NADPH:oxygen oxidoreductase (N-(omega)-hydroxyarginine-forming) | NADPH + Oxygen + L-Arginine + H+ => H2O + NADP+ + N(omega)-Hydroxyarginine | system | 1.14.13.165, 1.14.13.39 | (CCM_04133) or (CCM_06765) | -
N-(omega)-Hydroxyarginine,NADPH:oxygen oxidoreductase (nitric-oxide-forming) | NADPH + 2 Oxygen + H+ + 2 N(omega)-Hydroxyarginine => 2 H2O + NADP+ + 2 L-Citrulline + 2 Nitric oxide | system | 1.14.13.165, 1.14.13.39 | (CCM_04133) or (CCM_06765) | -
D-Proline:oxygen oxidoreductase | Oxygen + D-Proline => Hydrogen peroxide + 1-Pyrroline-2-carboxylate | system | 1.4.3.3 | (CCM_00020) or (CCM_05276) or (CCM_08638) | -
cis-4-Hydroxy-D-proline:oxygen oxidoreductase (deaminating) | Oxygen + cis-4-Hydroxy-D-proline => Hydrogen peroxide + 1-Pyrroline-4-hydroxy-2-carboxylate | system | 1.4.3.3 | (CCM_00020) or (CCM_05276) or (CCM_08638) | -

Genes: CCM_02626, CCM_06901, CCM_07280, CCM_07906, CCM_00978, CCM_06009, CCM_01522, CCM_06081, CCM_03168, CCM_06105, CCM_06766, CCM_08590, CCM_08592, CCM_09487, CCM_08989, CCM_03300, CCM_05126, CCM_05384, CCM_05450, CCM_07151, CCM_07713, CCM_08195, CCM_08475, CCM_04987, CCM_00075, CCM_00480, CCM_00798, CCM_01319, CCM_01432, CCM_01700, CCM_01860, CCM_01973, CCM_02581, CCM_02618, CCM_03629, CCM_06767, CCM_07350, CCM_08165, CCM_08353, CCM_08588, CCM_08921, CCM_09359, CCM_09375, CCM_09530, CCM_01989, CCM_00142, CCM_01805, CCM_05388, CCM_07489, CCM_02339, CCM_03659, CCM_04133, CCM_06765, CCM_02882, CCM_00020, CCM_05276, CCM_08638, CCM_02842, CCM_05526

Subsystem: Arginine and proline metabolism